One subsystem of AGORA2 Streptococcus pneumoniae GA11304, a genome-scale metabolic model of Streptococcus pneumoniae GA11304, version 2.01: 9 reactions and 12 genes.

reaction | equation | compartment | EC | gene rule | PMID
tRNA uracil 4-sulfurtransferase | Adenylyl-[ThiS protein] + S-sulfanylcysteine-[IscS protein] + NADPH <=> AMP + HS-[IscS protein] + NADP+ + Thiocarboxy-[ThiS protein] | cytosol | - | 760763.3.1299_15.peg | -
thiazole phosphate synthesis | ATP + L-cysteine + 1-deoxy-D-xylulose 5-phosphate + L-tyrosine => 4-Hydroxy-benzyl alcohol + 4-Methyl-5-(2-phosphoethyl)-thiazole + L-alanine + AMP + CO2 + H2O + H+ + Diphosphate | cytosol | - | SPAR22_RS10720 and unknown genes | -
thiamine-phosphate diphosphorylase | 2-Methyl-4-amino-5-hydroxymethylpyrimidine diphosphate + 4-Methyl-5-(2-phosphoethyl)-thiazole + H+ => Diphosphate + Thiamin monophosphate | cytosol | 2.5.1.3 | SPAR22_RS07860 or SPAR22_RS07825 | -
Thiamine-phosphate diphosphorylase | 2-Methyl-4-amino-5-hydroxymethylpyrimidine diphosphate + 4-Methyl-5-[2-(phosphonooxy)ethyl]-1,3-thiazole-2-carboxylate + 2 H+ <=> CO2 + Diphosphate + Thiamin monophosphate | cytosol | - | 760763.3.893_5.peg or 760763.3.900_5.peg | -
Thiamin Pyrophosphokinase (Ec 2.7.6.2) | ATP + Thiamin => AMP + H+ + Thiamine diphosphate | cytosol | 2.7.6.2 | SPAR22_RS13175 | -
thiaminase | H2O + Thiamin => 4-Amino-5-hydroxymethyl-2-methylpyrimidine + 4-Methyl-5-(2-hydroxyethyl)-thiazole + H+ | cytosol | 3.5.99.2 | SPAR22_RS07840 | -
hydroxymethylpyrimidine kinase (ATP) | 4-Amino-5-hydroxymethyl-2-methylpyrimidine + ATP => 4-Amino-2-methyl-5-phosphomethylpyrimidine + ADP + H+ | cytosol | 2.7.1.49 | SPAR22_RS07820 | -
phosphomethylpyrimidine kinase | 4-Amino-2-methyl-5-phosphomethylpyrimidine + ATP => 2-Methyl-4-amino-5-hydroxymethylpyrimidine diphosphate + ADP | cytosol | 2.7.4.7 | 760763.3.892_18.peg | -
hydroxyethylthiazole kinase | 4-Methyl-5-(2-hydroxyethyl)-thiazole + ATP => 4-Methyl-5-(2-phosphoethyl)-thiazole + ADP + H+ | cytosol | 2.7.1.50 | SPAR22_RS07830 or SPAR22_RS07865 | -

Subsystem: Thiamine metabolism